Pathway: Microbial metabolism in diverse environments - Pseudoxanthomonas japonensis (part 1 of 2)
KEGG pathway pjp01120
Organism: Pseudoxanthomonas japonensis (Prokaryotes > Bacteria > other Gammaproteobacteria > Pseudoxanthomonas)
The steps and any description are KEGG's general ones. This genome's genes are matched to them by orthology.
Only part of this genome's gene assignments is listed here.
Class: Pathway map

Pentose phosphate pathway (Pentose phosphate cycle) (module M00004, complete in this genome)
1) beta-D-Glucose 6-phosphate <=> D-Glucono-1,5-lactone 6-phosphate. beta-D-Glucose 6-phosphate + NADP+ <=> D-Glucono-1,5-lactone 6-phosphate + NADPH + H+ (R02736, EC 1.1.1.363, 1.1.1.49). Catalysed by glucose-6-phosphate 1-dehydrogenase: zwf (LAG73_18160). Alternatively: beta-D-Glucose 6-phosphate + NAD+ <=> D-Glucono-1,5-lactone 6-phosphate + NADH + H+ (R10907, EC 1.1.1.363). Catalysed by glucose-6-phosphate 1-dehydrogenase: zwf.
2) D-Glucono-1,5-lactone 6-phosphate <=> 6-Phospho-D-gluconate. D-Glucono-1,5-lactone 6-phosphate + H2O <=> 6-Phospho-D-gluconate (R02035, EC 3.1.1.31). Catalysed by 6-phosphogluconolactonase: pgl (LAG73_18155).
3) 6-Phospho-D-gluconate <=> D-Ribulose 5-phosphate. 6-Phospho-D-gluconate + NADP+ <=> D-Ribulose 5-phosphate + CO2 + NADPH + H+ (R01528, EC 1.1.1.44). Catalysed by 6-phosphogluconate dehydrogenase: gnd (LAG73_01435). Alternatively: 6-Phospho-D-gluconate + NAD+ <=> D-Ribulose 5-phosphate + CO2 + NADH + H+ (R10221, EC 1.1.1.343). Catalysed by 6-phosphogluconate dehydrogenase: gnd.
4) D-Ribulose 5-phosphate <=> D-Xylulose 5-phosphate (R01529, EC 5.1.3.1). Catalysed by ribulose-phosphate 3-epimerase: rpe (LAG73_14330).
5) From the product of step 3: D-Ribulose 5-phosphate <=> D-Ribose 5-phosphate. D-Ribose 5-phosphate <=> D-Ribulose 5-phosphate (R01056, EC 5.3.1.6). Catalysed by ribose 5-phosphate isomerase A: rpiA (LAG73_01655).
6) D-Ribose 5-phosphate + D-Xylulose 5-phosphate <=> Sedoheptulose 7-phosphate + D-Glyceraldehyde 3-phosphate. Sedoheptulose 7-phosphate + D-Glyceraldehyde 3-phosphate <=> D-Ribose 5-phosphate + D-Xylulose 5-phosphate (R01641, EC 2.2.1.1). Catalysed by transketolase: tkt (LAG73_01875).
7) Sedoheptulose 7-phosphate + D-Glyceraldehyde 3-phosphate <=> D-Erythrose 4-phosphate + D-Fructose 6-phosphate (R08575, EC 2.2.1.2). Catalysed by transaldolase: LAG73_13010.
8) D-Erythrose 4-phosphate + D-Xylulose 5-phosphate <=> D-Fructose 6-phosphate + D-Glyceraldehyde 3-phosphate. D-Fructose 6-phosphate + D-Glyceraldehyde 3-phosphate <=> D-Erythrose 4-phosphate + D-Xylulose 5-phosphate (R01067, EC 2.2.1.1). Catalysed by transketolase: tkt.
9) D-Fructose 6-phosphate <=> alpha-D-Glucose 6-phosphate. alpha-D-Glucose 6-phosphate <=> D-Fructose 6-phosphate (R13199, EC 5.3.1.9). Catalysed by glucose-6-phosphate isomerase: pgi (LAG73_04885).
10) alpha-D-Glucose 6-phosphate <=> beta-D-Glucose 6-phosphate (R02739, EC 5.1.3.15, 5.3.1.9). Catalysed by glucose-6-phosphate 1-epimerase: LAG73_18010; glucose-6-phosphate isomerase: pgi.

Methylcitrate cycle (module M00982, complete in this genome)
1) Oxaloacetate + Propanoyl-CoA <=> 2-Methylcitrate. 2-Methylcitrate + CoA <=> Propanoyl-CoA + Oxaloacetate + H2O (R00931, EC 2.3.3.5). Catalysed by 2-methylcitrate synthase: prpC (LAG73_12420).
2) 2-Methylcitrate <=> 2-Methyl-trans-aconitate. 2-Methylcitrate <=> 2-Methyl-trans-aconitate + H2O (R11263, EC 4.2.1.117). Catalysed by 2-methylcitrate dehydratase (2-methyl-trans-aconitate forming): acnD (LAG73_12415).
3) 2-Methyl-trans-aconitate <=> (Z)-But-2-ene-1,2,3-tricarboxylate (R11264, EC 5.3.3.-). Catalysed by 2-methylaconitate isomerase: prpF (LAG73_12405).
Alternative to steps 2-3: 2-Methylcitrate <=> (Z)-But-2-ene-1,2,3-tricarboxylate. 2-Methylcitrate <=> (Z)-But-2-ene-1,2,3-tricarboxylate + H2O (R04424, EC 4.2.1.79). Catalysed by 2-methylcitrate dehydratase: LAG73_12340.
4) (Z)-But-2-ene-1,2,3-tricarboxylate <=> (2S,3R)-3-Hydroxybutane-1,2,3-tricarboxylate. (2S,3R)-3-Hydroxybutane-1,2,3-tricarboxylate <=> (Z)-But-2-ene-1,2,3-tricarboxylate + H2O (R04425, EC 4.2.1.99). Catalysed by aconitate hydratase 2 / 2-methylisocitrate dehydratase: acnB (LAG73_06900); aconitate hydratase A / 2-methylisocitrate dehydratase: acnA (LAG73_06855).
5) (2S,3R)-3-Hydroxybutane-1,2,3-tricarboxylate <=> Succinate. (2S,3R)-3-Hydroxybutane-1,2,3-tricarboxylate <=> Pyruvate + Succinate (R00409, EC 4.1.3.30). Catalysed by isocitrate/methylisocitrate lyase: aceA (LAG73_16530); methylisocitrate lyase: prpB (LAG73_12425).
6) Succinate <=> Fumarate. Quinone + Succinate <=> Hydroquinone + Fumarate (R02164, EC 1.3.5.1). Catalysed by succinate dehydrogenase flavoprotein subunit: sdhA (LAG73_05600); succinate dehydrogenase iron-sulfur subunit: LAG73_05605; succinate dehydrogenase cytochrome b subunit: sdhC (LAG73_05590); succinate dehydrogenase membrane anchor subunit: sdhD (LAG73_05595).
7) Fumarate <=> (S)-Malate. (S)-Malate <=> Fumarate + H2O (R01082, EC 4.2.1.2). Catalysed by fumarate hydratase, class I: LAG73_05470; fumarate hydratase, class II: LAG73_06225.
8) (S)-Malate <=> Oxaloacetate. (S)-Malate + NAD+ <=> Oxaloacetate + NADH + H+ (R00342, EC 1.1.1.37). Catalysed by malate dehydrogenase: LAG73_12445.

Entner-Doudoroff pathway, glucose-6P => glyceraldehyde-3P + pyruvate (module M00008, complete in this genome)
1) beta-D-Glucose 6-phosphate <=> D-Glucono-1,5-lactone 6-phosphate. Reaction R02736 (zwf), as in step 1 of module M00004.
2) D-Glucono-1,5-lactone 6-phosphate <=> 6-Phospho-D-gluconate. Reaction R02035 (pgl), as in step 2 of module M00004.
3) 6-Phospho-D-gluconate <=> 2-Dehydro-3-deoxy-6-phospho-D-gluconate. 6-Phospho-D-gluconate <=> 2-Dehydro-3-deoxy-6-phospho-D-gluconate + H2O (R02036, EC 4.2.1.12). Catalysed by phosphogluconate dehydratase: edd (LAG73_06075).
4) 2-Dehydro-3-deoxy-6-phospho-D-gluconate <=> D-Glyceraldehyde 3-phosphate + Pyruvate (R05605, EC 4.1.2.14). Catalysed by 2-dehydro-3-deoxyphosphogluconate aldolase / (4S)-4-hydroxy-2-oxoglutarate aldolase: LAG73_06070.

Assimilatory sulfate reduction, sulfate => H2S (module M00176, complete in this genome)
1) Sulfate <=> Adenylyl sulfate. ATP + Sulfate <=> Diphosphate + Adenylyl sulfate (R00529, EC 2.7.7.4). Catalysed by bifunctional enzyme CysN/CysC: cysN (LAG73_02050); sulfate adenylyltransferase subunit 2: cysD (LAG73_02045).
2) Adenylyl sulfate <=> 3'-Phosphoadenylyl sulfate. ATP + Adenylyl sulfate <=> ADP + 3'-Phosphoadenylyl sulfate (R00509, EC 2.7.1.25). Catalysed by bifunctional enzyme CysN/CysC: cysN.
3) 3'-Phosphoadenylyl sulfate <=> Sulfite. Thioredoxin + 3'-Phosphoadenylyl sulfate <=> Thioredoxin disulfide + Sulfite + Adenosine 3',5'-bisphosphate (R02021, EC 1.8.4.8). Catalysed by phosphoadenosine phosphosulfate reductase: LAG73_02030.
4) Sulfite <=> Hydrogen sulfide. Hydrogen sulfide + 3 NADP+ + 3 H2O <=> Sulfite + 3 NADPH + 3 H+ (R00858, EC 1.8.1.2). Catalysed by sulfite reductase (NADPH) flavoprotein alpha-component: LAG73_02040, LAG73_03020; sulfite reductase (NADPH) hemoprotein beta-component: cysI (LAG73_02035).

Reductive pentose phosphate cycle (Calvin cycle) (module M00165, partly present)
1) CO2 + D-Ribulose 1,5-bisphosphate <=> 3-Phospho-D-glycerate. Reaction R00024.
2) 3-Phospho-D-glycerate <=> 3-Phospho-D-glyceroyl phosphate. ATP + 3-Phospho-D-glycerate <=> ADP + 3-Phospho-D-glyceroyl phosphate (R01512, EC 2.7.2.3). Catalysed by phosphoglycerate kinase: LAG73_01940.
3) 3-Phospho-D-glyceroyl phosphate <=> D-Glyceraldehyde 3-phosphate. D-Glyceraldehyde 3-phosphate + Orthophosphate + NAD+ <=> 3-Phospho-D-glyceroyl phosphate + NADH + H+ (R01061, EC 1.2.1.12). Catalysed by glyceraldehyde 3-phosphate dehydrogenase (phosphorylating): gap (LAG73_01925).
4) D-Glyceraldehyde 3-phosphate <=> Glycerone phosphate (R01015, EC 5.3.1.1). Catalysed by triosephosphate isomerase (TIM): tpiA (LAG73_05110).
5) D-Glyceraldehyde 3-phosphate + Glycerone phosphate <=> D-Fructose 1,6-bisphosphate. D-Fructose 1,6-bisphosphate <=> Glycerone phosphate + D-Glyceraldehyde 3-phosphate (R01068, EC 4.1.2.13). Catalysed by fructose-bisphosphate aldolase, class I: LAG73_01960.
6) D-Fructose 1,6-bisphosphate <=> D-Fructose 6-phosphate. D-Fructose 1,6-bisphosphate + H2O <=> D-Fructose 6-phosphate + Orthophosphate (R00762, EC 3.1.3.11). Catalysed by fructose-1,6-bisphosphatase I: LAG73_17520.
7) D-Fructose 6-phosphate + D-Glyceraldehyde 3-phosphate <=> D-Erythrose 4-phosphate + D-Xylulose 5-phosphate. Reaction R01067 (tkt), as in step 8 of module M00004.
8) D-Erythrose 4-phosphate + Glycerone phosphate <=> Sedoheptulose 1,7-bisphosphate. Sedoheptulose 1,7-bisphosphate <=> Glycerone phosphate + D-Erythrose 4-phosphate (R01829, EC 4.1.2.13). Catalysed by fructose-bisphosphate aldolase, class I: LAG73_01960.
9) From the product of step 7: D-Erythrose 4-phosphate + D-Fructose 6-phosphate <=> Sedoheptulose 7-phosphate + D-Glyceraldehyde 3-phosphate. Reaction R08575 (LAG73_13010), as in step 7 of module M00004.
10) From the product of step 8: Sedoheptulose 1,7-bisphosphate <=> Sedoheptulose 7-phosphate. Reaction R01845.
11) Sedoheptulose 7-phosphate + D-Glyceraldehyde 3-phosphate <=> D-Ribose 5-phosphate + D-Xylulose 5-phosphate. Reaction R01641 (tkt), as in step 6 of module M00004.
12) D-Ribose 5-phosphate <=> D-Ribulose 5-phosphate. Reaction R01056 (rpiA), as in step 5 of module M00004.
13) From the product of step 11: D-Xylulose 5-phosphate <=> D-Ribulose 5-phosphate. Reaction R01529 (rpe), as in step 4 of module M00004.
14) D-Ribulose 5-phosphate <=> D-Ribulose 1,5-bisphosphate. Reaction R01523.

Reductive citrate cycle (Arnon-Buchanan cycle) (module M00173, partly present)
1) Acetyl-CoA <=> Pyruvate. Reaction R01196 or R10866.
2) Pyruvate <=> Phosphoenolpyruvate. ATP + Pyruvate + H2O <=> AMP + Phosphoenolpyruvate + Orthophosphate (R00199, EC 2.7.9.2). Catalysed by pyruvate, water dikinase: ppsA (LAG73_08160).
3) Phosphoenolpyruvate <=> Oxaloacetate. Orthophosphate + Oxaloacetate <=> H2O + Phosphoenolpyruvate + CO2 (R00345, EC 4.1.1.31). Catalysed by phosphoenolpyruvate carboxylase: ppc (LAG73_02195).
4) Oxaloacetate <=> (S)-Malate. Reaction R00342 (LAG73_12445), as in step 8 of module M00982.
5) (S)-Malate <=> Fumarate. Reaction R01082 (LAG73_05470, LAG73_06225), as in step 7 of module M00982.
6) Fumarate <=> Succinate. Reaction R02164 (sdhA, LAG73_05605, sdhC, sdhD), as in step 6 of module M00982.
7) Succinate <=> Succinyl-CoA. ATP + Succinate + CoA <=> ADP + Orthophosphate + Succinyl-CoA (R00405, EC 6.2.1.5). Catalysed by succinyl-CoA synthetase alpha subunit: sucD (LAG73_13600); succinyl-CoA synthetase beta subunit: sucC (LAG73_13605).
8) Succinyl-CoA <=> 2-Oxoglutarate. Reaction R01197.
9) 2-Oxoglutarate <=> Isocitrate. Isocitrate + NADP+ <=> 2-Oxoglutarate + CO2 + NADPH + H+ (R00267, EC 1.1.1.42). Catalysed by isocitrate dehydrogenase: icd (LAG73_17285).
10) Isocitrate <=> cis-Aconitate. Isocitrate <=> cis-Aconitate + H2O (R01900, EC 4.2.1.3). Catalysed by aconitate hydratase: acnA; aconitate hydratase 2 / 2-methylisocitrate dehydratase: acnB.
11) cis-Aconitate <=> Citrate. Citrate <=> cis-Aconitate + H2O (R01325, EC 4.2.1.3). Catalysed by aconitate hydratase: acnA; aconitate hydratase 2 / 2-methylisocitrate dehydratase: acnB.
12) Citrate <=> (3S)-Citryl-CoA. Reaction R01322.
13) (3S)-Citryl-CoA <=> Oxaloacetate + Acetyl-CoA. Reaction R00354.

Further reactions
Acetyl-CoA <=> Malonyl-CoA. ATP + Acetyl-CoA + HCO3- <=> ADP + Orthophosphate + Malonyl-CoA (R00742, EC 6.4.1.2). Catalysed by acetyl-CoA carboxylase, biotin carboxylase subunit: accC (LAG73_00740); acetyl-CoA carboxylase carboxyl transferase subunit alpha: LAG73_03990; acetyl-CoA carboxylase carboxyl transferase subunit beta: accD (LAG73_05090); acetyl-CoA carboxylase biotin carboxyl carrier protein: accB (LAG73_00750).
3-Hydroxypropionyl-CoA <=> Propenoyl-CoA. 3-Hydroxypropionyl-CoA <=> Propenoyl-CoA + H2O (R03045, EC 4.2.1.17). Catalysed by 3-hydroxyacyl-CoA dehydrogenase / enoyl-CoA hydratase / 3-hydroxybutyryl-CoA epimerase: LAG73_10080.
Propenoyl-CoA <=> Propanoyl-CoA. Propanoyl-CoA + NADP+ <=> Propenoyl-CoA + NADPH + H+ (R00919, EC 1.3.1.-). Catalysed by acrylyl-CoA reductase (NADPH): LAG73_06170.
Crotonoyl-CoA <=> (S)-3-Hydroxybutanoyl-CoA. (S)-3-Hydroxybutanoyl-CoA <=> Crotonoyl-CoA + H2O (R03026, EC 4.2.1.17). Catalysed by 3-hydroxyacyl-CoA dehydrogenase / enoyl-CoA hydratase / 3-hydroxybutyryl-CoA epimerase: LAG73_10080.
(S)-3-Hydroxybutanoyl-CoA <=> Acetoacetyl-CoA. (S)-3-Hydroxybutanoyl-CoA + NAD+ <=> Acetoacetyl-CoA + NADH + H+ (R01975, EC 1.1.1.35). Catalysed by 3-hydroxyacyl-CoA dehydrogenase / enoyl-CoA hydratase / 3-hydroxybutyryl-CoA epimerase: LAG73_10080; 3-hydroxyacyl-CoA dehydrogenase: LAG73_08325.
Acetoacetyl-CoA <=> Acetyl-CoA. 2 Acetyl-CoA <=> CoA + Acetoacetyl-CoA (R00238, EC 2.3.1.16, 2.3.1.9). Catalysed by acetyl-CoA C-acetyltransferase: LAG73_09280, LAG73_18535; acetyl-CoA acyltransferase: LAG73_08330.
2-Hydroxymuconate semialdehyde <=> 2-Hydroxymuconate. 2-Hydroxymuconate semialdehyde + NAD+ + H2O <=> 2-Hydroxymuconate + NADH + H+ (R02762, EC 1.2.1.85). Catalysed by aminomuconate-semialdehyde/2-hydroxymuconate-6-semialdehyde dehydrogenase: LAG73_06440.
2-Hydroxy-5-methyl-cis,cis-muconic semialdehyde <=> 2-Hydroxy-5-methyl-cis,cis-muconate. 2-Hydroxy-5-methyl-cis,cis-muconic semialdehyde + NAD+ + H2O <=> 2-Hydroxy-5-methyl-cis,cis-muconate + NADH + H+ (R05353, EC 1.2.1.85). Catalysed by aminomuconate-semialdehyde/2-hydroxymuconate-6-semialdehyde dehydrogenase: LAG73_06440.
Acetoacetyl-CoA <=> (R)-3-Hydroxybutanoyl-CoA. (R)-3-Hydroxybutanoyl-CoA + NADP+ <=> Acetoacetyl-CoA + NADPH + H+ (R01977, EC 1.1.1.36). Catalysed by acetoacetyl-CoA reductase: LAG73_09735, phbB (LAG73_09745).
Oxaloacetate + Acetyl-CoA <=> Citrate. Citrate + CoA <=> Acetyl-CoA + H2O + Oxaloacetate (R00351, EC 2.3.3.1, 2.3.3.5). Catalysed by citrate synthase: LAG73_01800, LAG73_12430; 2-methylcitrate synthase: prpC.
Isocitrate <=> Oxalosuccinate. Isocitrate + NADP+ <=> Oxalosuccinate + NADPH + H+ (R01899, EC 1.1.1.42). Catalysed by isocitrate dehydrogenase: icd.
Oxalosuccinate <=> 2-Oxoglutarate. Oxalosuccinate <=> 2-Oxoglutarate + CO2 (R00268, EC 1.1.1.42). Catalysed by isocitrate dehydrogenase: icd.
2-Oxoglutarate <=> L-Glutamate. L-Glutamate + NADP+ + H2O <=> 2-Oxoglutarate + Ammonia + NADPH + H+ (R00248, EC 1.4.1.13). Catalysed by glutamate synthase (NADPH) large chain: gltB (LAG73_18045); glutamate synthase (NADPH) small chain: LAG73_18040.
5-Oxopentanoate <=> Glutarate. 5-Oxopentanoate + NAD+ + H2O <=> Glutarate + NADH + H+ (R02401, EC 1.2.1.20). Catalysed by succinate-semialdehyde dehydrogenase / glutarate-semialdehyde dehydrogenase: LAG73_10795.
Glutarate <=> Glutaryl-CoA. Glutarate + Succinyl-CoA <=> Glutaryl-CoA + Succinate (R13035, EC 2.8.3.-). Catalysed by glutaryl-CoA transferase: LAG73_14845.
Glutaryl-CoA <=> Crotonoyl-CoA. Glutaryl-CoA + Electron-transferring flavoprotein <=> Crotonoyl-CoA + Reduced electron-transferring flavoprotein + CO2 (R02488, EC 1.3.8.6). Catalysed by glutaryl-CoA dehydrogenase: LAG73_05540.
L-Lysine <=> D-Lysine (R00460, EC 5.1.1.10). Catalysed by amino-acid racemase: LAG73_14810.
L-2-Aminoadipate 6-semialdehyde <=> L-2-Aminoadipate (R13037). Catalysed by L-aminoadipate-semialdehyde dehydrogenase: LAG73_09845.
Glycine <=> L-Serine. 5,10-Methylenetetrahydrofolate + Glycine + H2O <=> Tetrahydrofolate + L-Serine (R00945, EC 2.1.2.1). Catalysed by glycine hydroxymethyltransferase: LAG73_13870.
Hydroxypyruvate <=> D-Glycerate. D-Glycerate + NAD+ <=> Hydroxypyruvate + NADH + H+ (R01388, EC 1.1.1.81). Catalysed by glyoxylate/hydroxypyruvate/2-ketogluconate reductase: LAG73_05045.
2-Phospho-D-glycerate <=> Phosphoenolpyruvate. 2-Phospho-D-glycerate <=> Phosphoenolpyruvate + H2O (R00658, EC 4.2.1.11). Catalysed by enolase 1/2/3: eno (LAG73_11700).
5-Carboxy-2-pentenoyl-CoA <=> (3S)-3-Hydroxyadipyl-CoA. 5-Carboxy-2-pentenoyl-CoA + H2O <=> (3S)-3-Hydroxyadipyl-CoA (R06942, EC 4.2.1.17). Catalysed by 3-hydroxyacyl-CoA dehydrogenase / enoyl-CoA hydratase / 3-hydroxybutyryl-CoA epimerase: LAG73_10080.
(3S)-3-Hydroxyadipyl-CoA <=> 3-Oxoadipyl-CoA. (3S)-3-Hydroxyadipyl-CoA + NAD+ <=> 3-Oxoadipyl-CoA + NADH + H+ (R06941, EC 1.1.1.35). Catalysed by 3-hydroxyacyl-CoA dehydrogenase / enoyl-CoA hydratase / 3-hydroxybutyryl-CoA epimerase: LAG73_10080.
3-Oxoadipyl-CoA <=> Succinyl-CoA. Succinyl-CoA + Acetyl-CoA <=> CoA + 3-Oxoadipyl-CoA (R00829, EC 2.3.1.16). Catalysed by acetyl-CoA acyltransferase: LAG73_08330.
Acetate <=> Acetyl-CoA. ATP + Acetate + CoA <=> AMP + Diphosphate + Acetyl-CoA (R00235, EC 6.2.1.1). Catalysed by acetyl-CoA synthetase: acs (LAG73_17000).
10-Formyltetrahydrofolate <=> 5,10-Methenyltetrahydrofolate. 5,10-Methenyltetrahydrofolate + H2O <=> 10-Formyltetrahydrofolate + H+ (R01655, EC 3.5.4.9). Catalysed by methylenetetrahydrofolate dehydrogenase (NADP+) / methenyltetrahydrofolate cyclohydrolase: folD (LAG73_08235).
5,10-Methenyltetrahydrofolate <=> 5,10-Methylenetetrahydrofolate. 5,10-Methylenetetrahydrofolate + NADP+ <=> 5,10-Methenyltetrahydrofolate + NADPH (R01220, EC 1.5.1.5). Catalysed by methylenetetrahydrofolate dehydrogenase (NADP+) / methenyltetrahydrofolate cyclohydrolase: folD.
5,10-Methylenetetrahydrofolate <=> 5-Methyltetrahydrofolate. 5-Methyltetrahydrofolate + NAD+ <=> 5,10-Methylenetetrahydrofolate + NADH + H+ (R07168, EC 1.5.1.54). Catalysed by methylenetetrahydrofolate reductase (NADH): metF (LAG73_02170).
(2R)-3-Sulfolactate <=> 3-Sulfopyruvate. (2R)-3-Sulfolactate + NAD+ <=> 3-Sulfopyruvate + NADH + H+ (R07136, EC 1.1.1.37). Catalysed by malate dehydrogenase: LAG73_12445.
D-Galactonate <=> 2-Dehydro-3-deoxy-D-galactonate. D-Galactonate <=> 2-Dehydro-3-deoxy-D-galactonate + H2O (R03033, EC 4.2.1.6). Catalysed by galactonate dehydratase: dgoD (LAG73_15645).
L-Aspartate <=> 4-Phospho-L-aspartate. ATP + L-Aspartate <=> ADP + 4-Phospho-L-aspartate (R00480, EC 2.7.2.4). Catalysed by bifunctional aspartokinase / homoserine dehydrogenase 1: thrA (LAG73_09830); bifunctional diaminopimelate decarboxylase / aspartate kinase: LAG73_03180.
4-Phospho-L-aspartate <=> L-Aspartate 4-semialdehyde. L-Aspartate 4-semialdehyde + Orthophosphate + NADP+ <=> 4-Phospho-L-aspartate + NADPH + H+ (R02291, EC 1.2.1.11). Catalysed by aspartate-semialdehyde dehydrogenase: LAG73_05050.
5-Carboxymethyl-2-hydroxymuconate <=> 5-Carboxy-2-oxohept-3-enedioate (R04379, EC 5.3.3.10). Catalysed by 5-carboxymethyl-2-hydroxymuconate isomerase: LAG73_06415.
2-Dehydro-3-deoxy-D-gluconate <=> 2-Dehydro-3-deoxy-6-phospho-D-gluconate. ATP + 2-Dehydro-3-deoxy-D-gluconate <=> ADP + 2-Dehydro-3-deoxy-6-phospho-D-gluconate (R01541, EC 2.7.1.45). Catalysed by 2-dehydro-3-deoxygluconokinase: LAG73_14660.
3-Oxopropanoate <=> Acetyl-CoA. 3-Oxopropanoate + CoA + NAD+ <=> Acetyl-CoA + CO2 + NADH + H+ (R00705, EC 1.2.1.18, 1.2.1.27). Catalysed by malonate-semialdehyde dehydrogenase (acetylating) / methylmalonate-semialdehyde dehydrogenase: LAG73_10885.
3-Oxopropanoate <=> Acetyl-CoA. 3-Oxopropanoate + CoA + NADP+ <=> Acetyl-CoA + CO2 + NADPH + H+ (R00706, EC 1.2.1.18). Catalysed by malonate-semialdehyde dehydrogenase (acetylating) / methylmalonate-semialdehyde dehydrogenase: LAG73_10885.
D-Fructose 6-phosphate <=> D-Fructose 1,6-bisphosphate. ATP + D-Fructose 6-phosphate <=> ADP + D-Fructose 1,6-bisphosphate (R00756, EC 2.7.1.11). Catalysed by ATP-dependent phosphofructokinase / diphosphate-dependent phosphofructokinase: LAG73_01570.
(S)-Malate <=> Pyruvate + CO2. (S)-Malate + NADP+ <=> Pyruvate + CO2 + NADPH + H+ (R00216, EC 1.1.1.40). Catalysed by malate dehydrogenase (oxaloacetate-decarboxylating)(NADP+): LAG73_19230.
3-(Methylthio)propanoyl-CoA <=> 3-(Methylthio)acryloyl-CoA. 3-(Methylthio)propanoyl-CoA + Acceptor <=> 3-(Methylthio)acryloyl-CoA + Reduced acceptor (R11130, EC 1.3.99.41). Catalysed by 3-(methylsulfanyl)propanoyl-CoA dehydrogenase: LAG73_03560.
Nitrite <=> Nitrate. Nitrite + Acceptor + H2O <=> Nitrate + Reduced acceptor (R00798, EC 1.7.99.-). Catalysed by nitrate reductase (cytochrome): napA (LAG73_07725).
Nitrite <=> Nitric oxide. Nitric oxide + H2O + Ferricytochrome c <=> Nitrite + Ferrocytochrome c + H+ (R00783, EC 1.7.2.1). Catalysed by nitrite reductase (NO-forming): nirK (LAG73_07835).
Nitrite <=> Nitric oxide. Nitric oxide + H2O + Oxidized azurin <=> Nitrite + Reduced azurin + H+ (R00785, EC 1.7.2.1). Catalysed by nitrite reductase (NO-forming): nirK.
Nitric oxide <=> Nitrous oxide. 2 Nitric oxide + 2 Ferrocytochrome c + 2 H+ <=> Nitrous oxide + 2 Ferricytochrome c + H2O (R00294, EC 1.7.2.5). Catalysed by nitric oxide reductase subunit B: LAG73_07765.
Acetaldehyde <=> Acetate. Acetaldehyde + NADP+ + H2O <=> Acetate + NADPH + H+ (R00711, EC 1.2.1.-). Catalysed by aldehyde dehydrogenase: LAG73_07460.
Glycolate <=> Glyoxylate. Glycolate + NADP+ <=> Glyoxylate + NADPH + H+ (R00465, EC 1.1.1.79). Catalysed by glyoxylate/hydroxypyruvate/2-ketogluconate reductase: LAG73_05045.
Succinate <=> Succinyl-CoA. Succinyl-CoA + Acetate <=> Acetyl-CoA + Succinate (R10343, EC 2.8.3.18). Catalysed by succinyl-CoA:acetate CoA-transferase: LAG73_00825.
Fumarate + Acetoacetate <=> 4-Fumarylacetoacetate. Acetoacetate + Fumarate <=> 4-Fumarylacetoacetate + H2O (R01364, EC 3.7.1.2). Catalysed by fumarylacetoacetate (FAA) hydrolase: LAG73_14240.
(S)-Malate <=> Glyoxylate. (S)-Malate + CoA <=> Acetyl-CoA + H2O + Glyoxylate (R00472, EC 2.3.3.9). Catalysed by malate synthase: aceB (LAG73_16535).
Pyruvate <=> Phosphoenolpyruvate. ATP + Pyruvate <=> ADP + Phosphoenolpyruvate (R00200, EC 2.7.1.40). Catalysed by pyruvate kinase: pyk (LAG73_01950).
Pyruvate <=> Acetyl-CoA. Pyruvate + CoA + NAD+ <=> Acetyl-CoA + CO2 + NADH + H+ (R00209, EC 1.2.1.104). Catalysed by pyruvate dehydrogenase E1 component: aceE (LAG73_19255); dihydrolipoyl dehydrogenase: lpdA (LAG73_06185), lpdA (LAG73_19630); pyruvate dehydrogenase E2 component (dihydrolipoyllysine-residue acetyltransferase): LAG73_19625.
